1781.90 (emmamglass/ProbioticsAndWomensHealth): genome-scale metabolic model of Mycobacterium marinum
File 1781.90.sbml in the GitHub repository emmamglass/ProbioticsAndWomensHealth.

The model has 1585 reactions, 1731 metabolites and 1961 genes. Metabolites by compartment: cytosol 1684, extracellular 47.
The model file names no subsystems; reactions are grouped by the subsystem or pathway that their identifiers have in BiGG, VMH, KEGG or MetaCyc, so a group may be only a fragment of its pathway.

Subsystems (reactions, genes):
- Reactions with no subsystem: 115, 221
- Purine metabolism: 93, 166
- Pyrimidine metabolism: 51, 69
- Porphyrin and chlorophyll metabolism: 50, 67
- Exchange and demand reactions: 48, 0
- Fatty acid biosynthesis: 43, 88
- Transport: 41, 0
- Arginine and proline metabolism: 35, 59
- Glycine, serine and threonine metabolism: 33, 65
- Cysteine and methionine metabolism: 30, 37
- Ubiquinone and other terpenoid-quinone biosynthesis: 29, 66
- Glycerophospholipid metabolism: 29, 36
- Metabolism of xenobiotics by cytochrome P450: 29, 18
- Phenylalanine metabolism: 28, 99
- Glycolysis / Gluconeogenesis: 27, 92
- Fatty acid elongation: 25, 59
- Alanine, aspartate and glutamate metabolism: 23, 39
- Valine, leucine and isoleucine degradation: 22, 110
- Tyrosine metabolism: 22, 28
- Nicotinate and nicotinamide metabolism: 20, 30
- Methane metabolism: 19, 43
- Benzoate degradation: 19, 54
- Terpenoid backbone biosynthesis: 18, 23
- Phenylalanine, tyrosine and tryptophan biosynthesis: 17, 25
- Valine, leucine and isoleucine biosynthesis: 17, 16
- Starch and sucrose metabolism: 17, 29
- Steroid hormone biosynthesis: 17, 14
- Pentose phosphate pathway: 16, 25
- Histidine metabolism: 15, 30
- Pyruvate metabolism: 15, 44
- Tryptophan metabolism: 15, 42
- Folate biosynthesis: 15, 17
- Amino sugar and nucleotide sugar metabolism: 15, 21
- Biosynthesis of 12-, 14- and 16-membered macrolides: 15, 9
- One carbon pool by folate: 14, 12
- Glyoxylate and dicarboxylate metabolism: 14, 45
- Pantothenate and CoA biosynthesis: 13, 20
- Galactose metabolism: 13, 25
- Chlorocyclohexane and chlorobenzene degradation: 13, 20
- Citrate cycle (TCA cycle): 13, 23
- Fatty Acid Degradation: 12, 124
- Vitamin B6 metabolism: 12, 7
- Steroid biosynthesis: 12, 3
- Carotenoid biosynthesis: 12, 7
- Fructose and mannose metabolism: 11, 18
- Lysine biosynthesis: 11, 28
- Aminobenzoate degradation: 11, 20
- Glutathione metabolism: 11, 22
- Limonene and pinene degradation: 10, 61
- Drug metabolism - other enzymes: 10, 12
- Riboflavin metabolism: 10, 14
- beta-Alanine metabolism: 9, 82
- Butanoate metabolism: 9, 20
- Sulfur metabolism: 9, 28
- Chloroalkane and chloroalkene degradation: 9, 39
- Primary bile acid biosynthesis: 9, 7
- Thiamine metabolism: 9, 10
- Glycerolipid metabolism: 8, 64
- Geraniol degradation: 8, 41
- Selenocompound metabolism: 8, 33
- Pentose and glucuronate interconversions: 8, 19
- Streptomycin biosynthesis: 8, 15
- Ascorbate and aldarate metabolism: 7, 15
- Caprolactam degradation: 7, 30
- Steroid degradation: 7, 25
- Drug metabolism - cytochrome P450: 7, 19
- Propanoate metabolism: 7, 14
- Biotin metabolism: 7, 14
- Sesquiterpenoid and triterpenoid biosynthesis: 7, 4
- Biosynthesis of type II polyketide products: 7, 5
- Fluorobenzoate degradation: 7, 7
- Xylene degradation: 7, 3
- Peptidoglycan biosynthesis: 6, 10
- Taurine and hypotaurine metabolism: 6, 9
- alpha-Linolenic acid metabolism: 6, 8
- Lysine degradation: 6, 16
- Glucosinolate biosynthesis: 6, 1
- Biosynthesis of unsaturated fatty acids: 5, 37
- C5-Branched dibasic acid metabolism: 5, 10
- Toluene degradation: 5, 10
- Naphthalene degradation: 5, 18
- Nitrogen metabolism: 5, 19
- Monoterpenoid biosynthesis: 5, 6
- Lipopolysaccharide biosynthesis: 5, 5
- Penicillin and cephalosporin biosynthesis: 4, 6
- D-Arginine and D-ornithine metabolism: 4, 10
- Carbon fixation pathways in prokaryotes: 4, 5
- Synthesis and degradation of ketone bodies: 4, 9
- Ether lipid metabolism: 4, 10
- Styrene degradation: 4, 13
- Inositol phosphate metabolism: 4, 5
- D-Glutamine and D-glutamate metabolism: 4, 6
- Polycyclic aromatic hydrocarbon degradation: 4, 4
- Nitrotoluene degradation: 4, 2
- rebeccamycin biosynthesis: 4, 4
- Arachidonic acid metabolism: 4, 1
- Carbon fixation in photosynthetic organisms: 3, 5
- fatty acid beta-oxidation II (peroxisome): 3, 42
- Sphingolipid metabolism: 3, 14
- Retinol metabolism: 3, 19
- Cyanoamino acid metabolism: 3, 7
- Biosynthesis of ansamycins: 3, 7
- Tropane, piperidine and pyridine alkaloid biosynthesis: 3, 4
- Tetracycline biosynthesis: 3, 4
- phytyl diphosphate biosynthesis: 3, 1
- molybdenum cofactor biosynthesis: 2, 9
- Bisphenol degradation: 2, 6
- Phosphonate and phosphinate metabolism: 2, 3
- Biosynthesis of siderophore group nonribosomal peptides: 2, 3
- Butirosin and neomycin biosynthesis: 2, 3
- Phenylpropanoid biosynthesis: 2, 6
- Aminoacyl-tRNA biosynthesis: 2, 4
- Polyketide sugar unit biosynthesis: 2, 1
- Puromycin biosynthesis: 2, 2
- D-Alanine metabolism: 2, 4
- Atrazine degradation: 2, 1
- capsaicin biosynthesis: 2, 0
- Biosynthesis of type II polyketide backbone: 1, 1
- unsaturated, even numbered fatty acid beta-oxidation: 1, 30
- pyruvate fermentation to acetate and lactate I: 1, 17
- superpathway of cytosolic glycolysis (plants), pyruvate dehydrogenase and TCA cycle: 1, 8
- Ethylbenzene degradation: 1, 6
- cyanate degradation: 1, 9
- beta-alanine biosynthesis II: 1, 7
- bile acid 7alpha-dehydroxylation: 1, 1
- 4-hydroxyphenylacetate degradation: 1, 2
- N-Glycan biosynthesis: 1, 8
- Clavulanic acid biosynthesis: 1, 2
- Dioxin degradation: 1, 1
- enterobacterial common antigen biosynthesis: 1, 2
- Lipoic acid metabolism: 1, 1
- Biosynthesis of vancomycin group antibiotics: 1, 1
- citrate lyase activation: 1, 1
- superpathway of seleno-compound metabolism: 1, 4
- patulin biosynthesis: 1, 1
- phenazine-1-carboxylate biosynthesis: 1, 1
- methanol oxidation to carbon dioxide: 1, 2
- lactose degradation II: 1, 2
- nylon-6 oligomer degradation: 1, 1
- acetyl-CoA fermentation to butanoate II: 1, 2
- glycine betaine biosynthesis IV (from glycine): 1, 1
- L-lysine degradation VI: 1, 1
- sulfide oxidation III (persulfide dioxygenase): 1, 1
- superpathway of phospholipid biosynthesis I (bacteria): 1, 0
- L-leucine degradation I: 1, 0
- L-lysine biosynthesis I: 1, 0
- L-methionine biosynthesis IV (archaea): 1, 0
- iron reduction and absorption: 1, 0
- 1,3-propanediol biosynthesis (engineered): 1, 0

Biomass reaction Biomass Reaction: 0.4 Protein biosynthesis + 0.15 RNA transcription + 0.05 DNA replication + 0.05 Lipid + 0.2 Cofactor Pool + 20 H2O + 20 ATP => Biomass + 20 ADP + 20 Phosphate